A KEGG organism pathway
Organism: Wolbachia endosymbiont of Corcyra cephalonica (Prokaryotes > Bacteria > Alphaproteobacteria > Wolbachia)
Genes are placed on KEGG's reference pathway by orthology. The organism may not use every step.

Interactions and regulation (reference wiring, genes placed by orthology):
- LOK48_03740 [pleC] activates LOK48_06180 [pleD] by phosphorylation.
- dnaA induces expression of LOK48_00600 [dnaB].

Genes:
- lon (LOK48_04630): endopeptidase La [K01338; EC 3.4.21.53]
- clpP (LOK48_04640): ATP-dependent Clp endopeptidase proteolytic subunit ClpP [K01358; EC 3.4.21.92]
- dnaA (LOK48_00005): chromosomal replication initiator protein DnaA [K02313]
- LOK48_00600: replicative DNA helicase [K02314; EC 5.6.2.3]
- LOK48_06180: PleD family two-component system response regulator [K02488; EC 2.7.7.65]
- LOK48_04945: UDP-N-acetylglucosamine--N-acetylmuramyl-(pentapeptide) pyrophosphoryl-undecaprenol N-acetylglucosamine transferase [K02563; EC 2.4.1.227]
- ftsZ (LOK48_04605): cell division protein FtsZ [K03531]
- clpX (LOK48_04635): ATP-dependent Clp protease ATP-binding subunit ClpX [K03544]
- LOK48_06060: FtsQ-type POTRA domain-containing protein [K03589]
- ftsA (LOK48_02920): cell division protein FtsA [K03590]
- LOK48_03740: HAMP domain-containing histidine kinase [K07716; EC 2.7.13.3]
- rseP (LOK48_05255): RIP metalloprotease RseP [K11749; EC 3.4.24.-]

Name of this pathway: Cell cycle - Caulobacter - Wolbachia endosymbiont of Corcyra cephalonica
KEGG pathway wee04112
Class: Cellular Processes > Cell growth and death

Cell cycle progression of Caulobacter crescentus is implemented by an elaborate transcriptional regulatory network. During the life cycle, Caulobacter divides asymmetrically producing two distinct cell types with specialized development programs. The sessile stalked cell immediately initiates a new round of division cycle, whereas the motile swarmer cell remains in the G1 phase for a defined interval before differentiating into the stalked cell and entering into the S phase. The division process is centered around three master regulator proteins, DnaA, GcrA, and CtrA. DnaA and GcrA together drive the synthesis of proteins needed to complete DNA replication. CtrA controls the transcription of a diverse group of genes, which are required for essential morphological, metabolic, and cell cycle events.
